2-Oxocarboxylic acid metabolism - Ursus arctos (brown bear)
KEGG pathway uah01210
Organism: Ursus arctos (brown bear) (Eukaryotes > Animals > Mammals > Carnivora)
Derived from the reference map by orthology, which does not show that the pathway is active here.
Class: Pathway map

Citrate cycle, first carbon oxidation, oxaloacetate => 2-oxoglutarate (module M00010, complete in this genome):
(1) Oxaloacetate + Acetyl-CoA => Citrate. Citrate + CoA <=> Acetyl-CoA + H2O + Oxaloacetate (R00351, EC 2.3.3.1). Catalysed by citrate synthase: CS (113256426).
(2) Citrate => Isocitrate. Citrate <=> cis-Aconitate + H2O (R01325, EC 4.2.1.3). Catalysed by aconitate hydratase: ACO2 (113241726), ACO1 (113260538). Then: Isocitrate <=> cis-Aconitate + H2O (R01900, EC 4.2.1.3). Catalysed by aconitate hydratase: ACO2, ACO1. Alternatively: Citrate <=> Isocitrate (R01324, EC 4.2.1.3). Catalysed by aconitate hydratase: ACO2, ACO1.
(3) Isocitrate => 2-Oxoglutarate. Isocitrate + NADP+ <=> Oxalosuccinate + NADPH + H+ (R01899, EC 1.1.1.42). Catalysed by isocitrate dehydrogenase: IDH1 (113250517), IDH2 (113263704). Then: Oxalosuccinate <=> 2-Oxoglutarate + CO2 (R00268, EC 1.1.1.42). Catalysed by isocitrate dehydrogenase: IDH1, IDH2. Alternatively: Isocitrate + NADP+ <=> 2-Oxoglutarate + CO2 + NADPH + H+ (R00267, EC 1.1.1.42). Catalysed by isocitrate dehydrogenase: IDH1, IDH2. Alternatively: Isocitrate + NAD+ <=> 2-Oxoglutarate + CO2 + NADH + H+ (R00709, EC 1.1.1.41). Catalysed by isocitrate dehydrogenase (NAD+): IDH3B (113258411), IDH3A (113263797), IDH3G (113264916).

Further reactions:
- 3-Methyl-2-oxobutanoic acid <=> L-Valine. L-Valine + 2-Oxoglutarate <=> 3-Methyl-2-oxobutanoic acid + L-Glutamate (R01214, EC 2.6.1.42). Catalysed by branched-chain amino acid aminotransferase: BCAT2 (113243329), BCAT1 (113257794).
- (S)-3-Methyl-2-oxopentanoic acid <=> L-Isoleucine. L-Isoleucine + 2-Oxoglutarate <=> (S)-3-Methyl-2-oxopentanoic acid + L-Glutamate (R02199, EC 2.6.1.42). Catalysed by branched-chain amino acid aminotransferase: BCAT2, BCAT1.
- L-Glutamate => N-Acetyl-L-glutamate. Acetyl-CoA + L-Glutamate <=> CoA + N-Acetyl-L-glutamate (R00259, EC 2.3.1.1). Catalysed by N-acetylglutamate synthase: NAGS (113265368).
- N-Acetylornithine => L-Ornithine. N-Acetylornithine + H2O <=> Acetate + L-Ornithine (R00669, EC 3.5.1.14). Catalysed by aminoacylase: ACY1 (113256935).
- 2-Oxoglutarate <=> L-Glutamate. L-Alanine + 2-Oxoglutarate <=> Pyruvate + L-Glutamate (R00258, EC 2.6.1.2). Catalysed by alanine transaminase: GPT (113247624), GPT2 (113252205).
- Links 2-Oxoglutarate + L-Phenylalanine and L-Glutamate + Phenylpyruvate. L-Phenylalanine + 2-Oxoglutarate <=> Phenylpyruvate + L-Glutamate (R00694, EC 2.6.1.1). Catalysed by aspartate aminotransferase, cytoplasmic: GOT1 (113251814), GOT1L1 (113261997); aspartate aminotransferase, mitochondrial: GOT2 (113252314).
- Links 2-Oxoglutarate + L-Tyrosine and L-Glutamate + 3-(4-Hydroxyphenyl)pyruvate. L-Tyrosine + 2-Oxoglutarate <=> 3-(4-Hydroxyphenyl)pyruvate + L-Glutamate (R00734, EC 2.6.1.1). Catalysed by aspartate aminotransferase, cytoplasmic: GOT1, GOT1L1; aspartate aminotransferase, mitochondrial: GOT2.
- 2-Oxoglutarate => Succinyl-CoA. 2-Oxoglutarate + CoA + NAD+ <=> Succinyl-CoA + CO2 + NADH + H+ (R08549, EC 1.2.1.105). Catalysed by 2-oxoglutarate dehydrogenase E1 component: OGDHL (113243114), OGDH (113257822); dihydrolipoyl dehydrogenase: DLD (113258483); 2-oxoglutarate dehydrogenase E2 component (dihydrolipoamide succinyltransferase): DLST (113270325).
- 2-Oxoadipate => Glutaryl-CoA. 2-Oxoadipate + CoA + NAD+ <=> Glutaryl-CoA + CO2 + NADH + H+ (R01933, EC 1.2.1.-). Catalysed by dihydrolipoyl dehydrogenase: DLD; 2-oxoglutarate dehydrogenase E2 component (dihydrolipoamide succinyltransferase): DLST; 2-oxoadipate dehydrogenase E1 component: DHTKD1 (113241065).
- 2-Oxoadipate <=> L-2-Aminoadipate. L-2-Aminoadipate + 2-Oxoglutarate <=> 2-Oxoadipate + L-Glutamate (R01939, EC 2.6.1.39). Catalysed by kynurenine/2-aminoadipate aminotransferase: AADAT (113245470).
- Pyruvate => Acetyl-CoA. Pyruvate + CoA + NAD+ <=> Acetyl-CoA + CO2 + NADH + H+ (R00209, EC 1.2.1.104). Catalysed by pyruvate dehydrogenase E1 component subunit alpha: PDHA1 (113242248), PDHA2 (113263025); pyruvate dehydrogenase E1 component subunit beta: PDHB (113257022); dihydrolipoyl dehydrogenase: DLD; pyruvate dehydrogenase E2 component (dihydrolipoyllysine-residue acetyltransferase): DLAT (113260048).
- 3-Methyl-2-oxobutanoic acid => 2-Methylpropanoyl-CoA. 3-Methyl-2-oxobutanoic acid + CoA + NAD+ <=> 2-Methylpropanoyl-CoA + CO2 + NADH + H+ (R01210, EC 1.2.1.25). Catalysed by 2-oxoisovalerate dehydrogenase E1 component subunit alpha: BCKDHA (113243532); 2-oxoisovalerate dehydrogenase E1 component subunit beta: BCKDHB (113261078); dihydrolipoyl dehydrogenase: DLD; 2-oxoisovalerate dehydrogenase E2 component (dihydrolipoyl transacylase): DBT (113254355).
- 2-Oxobutanoate <=> (S)-2-Aminobutanoate. (S)-2-Aminobutanoate + 2-Oxoglutarate <=> 2-Oxobutanoate + L-Glutamate (R10991, EC 2.6.1.42). Catalysed by branched-chain amino acid aminotransferase: BCAT2, BCAT1.
- 2-Oxobutanoate <=> (S)-2-Aminobutanoate. L-Alanine + 2-Oxobutanoate <=> Pyruvate + (S)-2-Aminobutanoate (R10992, EC 2.6.1.44). Catalysed by alanine-glyoxylate transaminase / (R)-3-amino-2-methylpropionate-pyruvate transaminase: AGXT2 (113260880).
- (S)-3-Methyl-2-oxopentanoic acid => (S)-2-Methylbutanoyl-CoA. (S)-3-Methyl-2-oxopentanoic acid + CoA + NAD+ <=> (S)-2-Methylbutanoyl-CoA + CO2 + NADH + H+ (R03171, EC 1.2.1.25). Catalysed by 2-oxoisovalerate dehydrogenase E1 component subunit alpha: BCKDHA; 2-oxoisovalerate dehydrogenase E1 component subunit beta: BCKDHB; dihydrolipoyl dehydrogenase: DLD; 2-oxoisovalerate dehydrogenase E2 component (dihydrolipoyl transacylase): DBT.
- Oxaloacetate <=> L-Aspartate. L-Aspartate + 2-Oxoglutarate <=> Oxaloacetate + L-Glutamate (R00355, EC 2.6.1.1). Catalysed by aspartate aminotransferase, cytoplasmic: GOT1, GOT1L1; aspartate aminotransferase, mitochondrial: GOT2.
- 4-Methyl-2-oxopentanoate <=> L-Leucine. L-Leucine + 2-Oxoglutarate <=> 4-Methyl-2-oxopentanoate + L-Glutamate (R01090, EC 2.6.1.42). Catalysed by branched-chain amino acid aminotransferase: BCAT2, BCAT1.
- 4-Methyl-2-oxopentanoate => 3-Methylbutanoyl-CoA. 4-Methyl-2-oxopentanoate + CoA + NAD+ <=> 3-Methylbutanoyl-CoA + CO2 + NADH + H+ (R01651, EC 1.2.1.25). Catalysed by 2-oxoisovalerate dehydrogenase E1 component subunit alpha: BCKDHA; 2-oxoisovalerate dehydrogenase E1 component subunit beta: BCKDHB; dihydrolipoyl dehydrogenase: DLD; 2-oxoisovalerate dehydrogenase E2 component (dihydrolipoyl transacylase): DBT.
- L-Alanine <=> Pyruvate. L-Alanine + Glyoxylate <=> Pyruvate + Glycine (R00369, EC 2.6.1.44). Catalysed by alanine-glyoxylate transaminase / (R)-3-amino-2-methylpropionate-pyruvate transaminase: AGXT2; alanine-glyoxylate transaminase / serine-glyoxylate transaminase / serine-pyruvate transaminase: AGXT (113249581).
- Links 2-Oxo-5-methylthiopentanoic acid and Homomethionine. 2-Oxo-5-methylthiopentanoic acid + L-Amino acid <=> Homomethionine + 2-Oxo acid (R08622, EC 2.6.1.-). Catalysed by branched-chain amino acid aminotransferase: BCAT2, BCAT1.
- Links 2-Oxo-6-methylthiohexanoic acid and Dihomomethionine. 2-Oxo-6-methylthiohexanoic acid + L-Amino acid <=> Dihomomethionine + 2-Oxo acid (R08626, EC 2.6.1.-). Catalysed by branched-chain amino acid aminotransferase: BCAT2, BCAT1.

Modules complete in this genome:
- Lysine degradation, lysine => saccharopine => acetoacetyl-CoA (M00032)
- Citrate cycle, first carbon oxidation, oxaloacetate => 2-oxoglutarate (M00010)
- Pyruvate oxidation, pyruvate => acetyl-CoA (M00307)
